# Biosynthesis of various plant secondary metabolites - Pseudomonas sp. HN11
KEGG pathway pshn00999
Organism: Pseudomonas sp. HN11 (Prokaryotes > Bacteria > other Gammaproteobacteria > Pseudomonas)
Derived from the reference map by orthology, which does not show that the pathway is active here.
Only part of this genome's gene assignments is listed here.
Class: Metabolism > Biosynthesis of other secondary metabolites

[Reactions]
  L-Methionine => S-Adenosyl-L-methionine. Orthophosphate + Diphosphate + S-Adenosyl-L-methionine <=> ATP + L-Methionine + H2O (R00177, EC 2.5.1.6). Catalysed by S-adenosylmethionine synthetase: metK (LVW35_26660).
